starchdegradation in an organism or community that the file does not name
Subsystem of PlantCoreMetabolism v1.3.0 (cropsinsilico/tissue-specific-FBA-models), a genome-scale metabolic model of an organism or community that the file does not name. It holds 8 reactions and 28 genes.

reaction | equation | compartment | EC | gene rule | PMID
RXN_1826_p1: RXN-1826:starch phosphorylase | Pi + STARCH => GLC-1-P | compartment p1 | 2.4.1.1 | - | -
PHOSPHOGLUCMUT_RXN_p1: PHOSPHOGLUCMUT-RXN:|Phosphoglucomutase| | GLC-1-P <=> GLC-6-P | compartment p1 | 5.4.2.2 | Glyma.10G210700 or Glyma.10G241000 or Glyma.20G153600 or Glyma.03G046100 or Glyma.20G179900 or Glyma.08G044100 or Glyma.20G018000 or Glyma.03G042000 or Glyma.20G153600 or Glyma.05G237000 or Glyma.10G241000 | -
PHOSPHOGLUCMUT_RXN_c1: PHOSPHOGLUCMUT-RXN:|Phosphoglucomutase| | GLC-1-P <=> GLC-6-P | c1 | 5.4.2.2 | Glyma.10G210700 or Glyma.10G241000 or Glyma.20G153600 or Glyma.03G046100 or Glyma.20G179900 or Glyma.08G044100 or Glyma.20G018000 or Glyma.03G042000 or Glyma.20G153600 or Glyma.05G237000 or Glyma.10G241000 | -
RXN_1827_p1: RXN-1827:NIL | 2 STARCH + H2O => MALTOSE | compartment p1 | 3.2.1.2 | Glyma.09G168300 or Glyma.13G215000 or Glyma.15G098100 or Glyma.18G232400 or Glyma.09G217000 or Glyma.13G305200 or Glyma.05G068000 or Glyma.01G151800 or Glyma.12G102900 or Glyma.05G219200 or Glyma.13G305300 or Glyma.06G301500 or Glyma.17G150100 or Glyma.01G203400 or Glyma.11G039400 or Glyma.16G217900 or Glyma.09G260100 or Glyma.08G025500 or Glyma.12G197100 | -
RXN_2141_p1: RXN-2141:NIL | MALTOSE + H2O => 2 beta-D-Glucose | compartment p1 | 3.2.1.20 | - | -
RXN_1826_p2: RXN-1826:starch phosphorylase | Pi + STARCH => GLC-1-P | compartment p2 | 2.4.1.1 | - | -
RXN_1827_p2: RXN-1827:NIL | 2 STARCH + H2O => MALTOSE | compartment p2 | 3.2.1.2 | Glyma.09G168300 or Glyma.13G215000 or Glyma.15G098100 or Glyma.18G232400 or Glyma.09G217000 or Glyma.13G305200 or Glyma.05G068000 or Glyma.01G151800 or Glyma.12G102900 or Glyma.05G219200 or Glyma.13G305300 or Glyma.06G301500 or Glyma.17G150100 or Glyma.01G203400 or Glyma.11G039400 or Glyma.16G217900 or Glyma.09G260100 or Glyma.08G025500 or Glyma.12G197100 | -
RXN_2141_p2: RXN-2141:NIL | MALTOSE + H2O => 2 beta-D-Glucose | compartment p2 | 3.2.1.20 | - | -

Genes: Glyma.10G210700, Glyma.10G241000, Glyma.20G153600, Glyma.03G046100, Glyma.20G179900, Glyma.08G044100, Glyma.20G018000, Glyma.03G042000, Glyma.05G237000, Glyma.09G168300, Glyma.13G215000, Glyma.15G098100, Glyma.18G232400, Glyma.09G217000, Glyma.13G305200, Glyma.05G068000, Glyma.01G151800, Glyma.12G102900, Glyma.05G219200, Glyma.13G305300, Glyma.06G301500, Glyma.17G150100, Glyma.01G203400, Glyma.11G039400, Glyma.16G217900, Glyma.09G260100, Glyma.08G025500, Glyma.12G197100